Organism: Citrobacter amalonaticus Y19
Category: Metabolite Pathway / Metabolic
Propagated by homology from SMP0000797

## Description
Taurine enters into the cytoplasm through a taurine ATP-binding cassette (ABC) transporters. Once inside, the enzyme taurine dioxygenase encourages the interaction between taurine, oxoglutaric acid and oxygen resulting in the release of succinic acid, sulfite, aminoacetaldehyde, and carbon dioxide.

Pathway: Taurine Metabolism (SMP0381815)